Entner-Doudoroff pathway III (semi-phosphorylative) in an organism or community that the file does not name
Subsystem of Pelethosoma_sp944332155_corn_gapFilled_adapted (ParkinsonLab/Chicken_microbiome), a genome-scale metabolic model of an organism or community that the file does not name. It holds 9 reactions and 3 genes.

1. ATP:pyruvate 2-O-phosphotransferase, EC 2.7.1.40
   H+ + ADP + Phosphoenolpyruvate -> ATP + Pyruvate  (cytosol)
   Genes: k141_135_3_1373 or k141_237_8609_7206

2. GTP:pyruvate 2-O-phosphotransferase, EC 2.7.1.40
   H+ + Phosphoenolpyruvate + GDP -> Pyruvate + GTP  (cytosol)
   Genes: k141_135_3_1373 or k141_237_8609_7206

3. CTP:pyruvate 2-O-phosphotransferase, EC 2.7.1.40
   H+ + Phosphoenolpyruvate + CDP -> Pyruvate + CTP  (cytosol)
   Genes: k141_135_3_1373 or k141_237_8609_7206

4. UTP:pyruvate 2-O-phosphotransferase, EC 2.7.1.40
   H+ + Phosphoenolpyruvate + UDP -> Pyruvate + UTP  (cytosol)
   Genes: k141_135_3_1373 or k141_237_8609_7206

5. ITP:pyruvate 2-O-phosphotransferase, EC 2.7.1.40
   H+ + Phosphoenolpyruvate + IDP -> Pyruvate + ITP  (cytosol)
   Genes: k141_135_3_1373 or k141_237_8609_7206

6. dATP:pyruvate 2-O-phosphotransferase, EC 2.7.1.40
   H+ + Phosphoenolpyruvate + dADP -> Pyruvate + dATP  (cytosol)
   Genes: k141_135_3_1373 or k141_237_8609_7206

7. 2-Phospho-D-glycerate 2,3-phosphomutase, EC 5.4.2.12
   2-Phospho-D-glycerate <-> 3-Phosphoglycerate  (cytosol)
   Genes: k141_122_665_2158

8. dGTP:pyruvate 2-O-phosphotransferase, EC 2.7.1.40
   H+ + Phosphoenolpyruvate + dGDP -> Pyruvate + dGTP  (cytosol)
   Genes: k141_135_3_1373 or k141_237_8609_7206

9. NTP:pyruvate O2-phosphotransferase, EC 2.7.1.40
   H+ + Phosphoenolpyruvate + NDP -> Pyruvate + NTP  (cytosol)
   Genes: k141_135_3_1373 or k141_237_8609_7206